Anthocyanin biosynthesis in Lentilactobacillus parabuchneri
Subsystem of Lactobacillus parabuchneri strain FAM21838 (Tjmoutinho/Lactobacillus), a genome-scale metabolic model of Lentilactobacillus parabuchneri. It holds 6 reactions and 1 gene.
The model file names no subsystems; reactions are grouped by the subsystem or pathway that their identifiers have in BiGG, VMH, KEGG or MetaCyc, so a group may be only a fragment of its pathway.

- 4-Coumaroyl-CoA + Pelargonin ⇌ CoA + Pelargonidin 3-O-beta-D-glucoside 5-O-(6-coumaroyl-beta-D-glucoside) in the cytosol. hydroxycinnamoyl-CoA:anthocyanidin 3,5-diglucoside 5-O-glucoside-6'''-O-hydroxycinnamoyltransferase (EC 2.3.1.153), encoded by 152331_._18_._peg_._1669.
- Caffeoyl-CoA + Cyanin ⇌ CoA + Cyanidin 3-glucoside 5-caffeoylglucoside in the cytosol. hydroxycinnamoyl-CoA:anthocyanidin 3,5-diglucoside 5-O-glucoside-6'''-O-hydroxycinnamoyltransferase (EC 2.3.1.153), encoded by 152331_._18_._peg_._1669.
- Caffeoyl-CoA + Delphin ⇌ CoA + Delphinidin 3-glucoside 5-caffoyl-glucoside in the cytosol. hydroxycinnamoyl-CoA:anthocyanidin 3,5-diglucoside 5-O-glucoside-6'''-O-hydroxycinnamoyltransferase (EC 2.3.1.153), encoded by 152331_._18_._peg_._1669.
- 4-Coumaroyl-CoA + Delphin ⇌ CoA + Delphinidin 3-O-beta-D-glucoside 5-O-(6-coumaroyl-beta-D-glucoside) in the cytosol. hydroxycinnamoyl-CoA:anthocyanidin 3,5-diglucoside 5-O-glucoside-6'''-O-hydroxycinnamoyltransferase (EC 2.3.1.153), encoded by 152331_._18_._peg_._1669.
- Caffeoyl-CoA + Pelargonin ⇌ CoA + Pelargonidin 3-glucoside 5-caffeoylglucoside in the cytosol. hydroxycinnamoyl-CoA:anthocyanidin 3,5-diglucoside 5-O-glucoside-6'''-O-hydroxycinnamoyltransferase (EC 2.3.1.153), encoded by 152331_._18_._peg_._1669.
- 4-Coumaroyl-CoA + Cyanin ⇌ CoA + Cyanidin 3-O-beta-D-glucoside 5-O-(6-coumaroyl-beta-D-glucoside) in the cytosol. hydroxycinnamoyl-CoA:anthocyanidin 3,5-diglucoside 5-O-glucoside-6'''-O-hydroxycinnamoyltransferase (EC 2.3.1.153), encoded by 152331_._18_._peg_._1669.